L_plantarum (behzadk/ParaGEM): NAD Metabolism
Organism: an organism or community that the file does not name
4 reactions and 2 genes.
The model file names no subsystems; reactions are grouped by the subsystem or pathway that their identifiers have in BiGG, VMH, KEGG or MetaCyc, so a group may be only a fragment of its pathway.

- ATP + Deamino-NAD+ + L-Glutamine + H2O => AMP + L-Glutamate + H+ + NAD+ + Diphosphate in the cytosol. Nicotinate-mononucleotide adenylyltransferase (EC 6.3.5.1), encoded by CCC77665_1.
- H2O + NMN => Phosphate + N Ribosylnicotinamide C11H15N2O5 in the cytosol. Nicotinamide ribonucleotide phosphohydrolase (EC 3.1.3.5), encoded by CCC79451_1.
- ATP + Nicotinate D-ribonucleoside => ADP + H+ + Nicotinate D-ribonucleotide in the cytosol. Nicotinate D-ribonucleotide synthase (ATP) (EC 2.7.1.173), encoded by CCC79451_1.
- H2O + Nicotinate D-ribonucleotide => Phosphate + Nicotinate D-ribonucleoside in the cytosol. 5'-nucleotidase (EC 3.1.3.5), encoded by CCC79451_1.

Genes: CCC77665_1, CCC79451_1